946 (emmaatlls/git_repository_emma): Alternate Carbon and Nitrogen source, D Amino acids Metabolism
Organism: an organism or community that the file does not name
10 reactions and 3 genes.
The model file names no subsystems; reactions are grouped by the subsystem or pathway that their identifiers have in BiGG, VMH, KEGG or MetaCyc, so a group may be only a fragment of its pathway.

1. D Amino acid dehydrogenase  tyr D
   FAD + H2O + D Tyrosine + 2 H+ => 3-(4-Hydroxyphenyl)pyruvate + FADH2 + Ammonium  (cytosol)
   Genes: DJGOON_03262 or DJGOON_05768

2. D Amino acid dehydrogenase  val D
   FAD + H2O + D Valine + 2 H+ => 3-Methyl-2-oxobutanoate + FADH2 + Ammonium  (cytosol)
   Genes: DJGOON_03262 or DJGOON_05768

3. D Amino acid dehydrogenase  arg D
   D-Arginine + FAD + H2O => 2-Oxoarginine + FADH2 + Ammonium  (cytosol)
   Genes: DJGOON_03262 or DJGOON_05768

4. D Amino acid dehydrogenase  leu D
   FAD + H2O + D Leucine + 2 H+ => 4-Methyl-2-oxopentanoate + FADH2 + Ammonium  (cytosol)
   Genes: DJGOON_03262 or DJGOON_05768

5. D Amino acid dehydrogenase  D met
   FAD + H2O + D-Methionine => 2-keto-4-methylthiobutyrate + FADH2 + Ammonium  (cytosol)
   Genes: DJGOON_03262 or DJGOON_05768

6. D Amino acid dehydrogenase  orn D
   FAD + H2O + D-Ornithine => 5-Amino-2-oxopentanoate + FADH2 + Ammonium  (cytosol)
   Genes: DJGOON_03262 or DJGOON_05768

7. D Amino acid dehydrogenase  pro D
   FAD + D-Proline => 1-Pyrroline-2-carboxylate + FADH2  (cytosol)
   Genes: DJGOON_03262 or DJGOON_05768

8. Delta1 piperideine 2 carboxylate reductase
   1-Pyrroline-2-carboxylate + 2 H+ + NADPH => NADP+ + L-Proline  (cytosol)
   Genes: DJGOON_05615

9. D Amino acid dehydrogenase  ser D
   FAD + H2O + D-Serine => FADH2 + Hydroxypyruvate + Ammonium  (cytosol)
   Genes: DJGOON_05768

10. Cysteine racemase
   L-Cysteine <=> D-Cysteine  (cytosol)